Microbial metabolism in diverse environments - Methylomonas sp. UP202 (part 1 of 2)
KEGG pathway meup01120
Organism: Methylomonas sp. UP202 (Prokaryotes > Bacteria > other Gammaproteobacteria > Methylomonas)
Genes are placed on KEGG's reference pathway by orthology. The organism may not use every step.
Only part of this genome's gene assignments is listed here.
Class: Pathway map

Pentose phosphate pathway, non-oxidative phase, fructose-6P => ribose-5P (module M00007, complete in this genome)
Step 1: D-Fructose 6-phosphate + D-Glyceraldehyde 3-phosphate <=> D-Erythrose 4-phosphate + D-Xylulose 5-phosphate (R01067, EC 2.2.1.1). Catalysed by transketolase: tkt (QC632_02115), tkt (QC632_21625).
Step 2: D-Erythrose 4-phosphate + D-Fructose 6-phosphate <=> Sedoheptulose 7-phosphate + D-Glyceraldehyde 3-phosphate. Sedoheptulose 7-phosphate + D-Glyceraldehyde 3-phosphate <=> D-Erythrose 4-phosphate + D-Fructose 6-phosphate (R08575, EC 2.2.1.2). Catalysed by transaldolase: QC632_02125.
Step 3: Sedoheptulose 7-phosphate + D-Glyceraldehyde 3-phosphate <=> D-Ribose 5-phosphate + D-Xylulose 5-phosphate (R01641, EC 2.2.1.1). Catalysed by transketolase: tkt.
Step 4: D-Xylulose 5-phosphate <=> D-Ribulose 5-phosphate. D-Ribulose 5-phosphate <=> D-Xylulose 5-phosphate (R01529, EC 5.1.3.1). Catalysed by ribulose-phosphate 3-epimerase: rpe (QC632_14625).
Step 5: D-Ribulose 5-phosphate <=> D-Ribose 5-phosphate. D-Ribose 5-phosphate <=> D-Ribulose 5-phosphate (R01056, EC 5.3.1.6). Catalysed by ribose 5-phosphate isomerase A: rpiA (QC632_10370), rpiA (QC632_15360).

Entner-Doudoroff pathway, glucose-6P => glyceraldehyde-3P + pyruvate (module M00008, complete in this genome)
Step 1: beta-D-Glucose 6-phosphate <=> D-Glucono-1,5-lactone 6-phosphate. beta-D-Glucose 6-phosphate + NADP+ <=> D-Glucono-1,5-lactone 6-phosphate + NADPH + H+ (R02736, EC 1.1.1.363, 1.1.1.49). Catalysed by glucose-6-phosphate 1-dehydrogenase: zwf (QC632_05785), zwf (QC632_16230).
Step 2: D-Glucono-1,5-lactone 6-phosphate <=> 6-Phospho-D-gluconate. D-Glucono-1,5-lactone 6-phosphate + H2O <=> 6-Phospho-D-gluconate (R02035, EC 3.1.1.31). Catalysed by 6-phosphogluconolactonase: pgl (QC632_16235).
Step 3: 6-Phospho-D-gluconate <=> 2-Dehydro-3-deoxy-6-phospho-D-gluconate. 6-Phospho-D-gluconate <=> 2-Dehydro-3-deoxy-6-phospho-D-gluconate + H2O (R02036, EC 4.2.1.12). Catalysed by phosphogluconate dehydratase: edd (QC632_16245).
Step 4: 2-Dehydro-3-deoxy-6-phospho-D-gluconate <=> D-Glyceraldehyde 3-phosphate + Pyruvate (R05605, EC 4.1.2.14). Catalysed by 2-dehydro-3-deoxyphosphogluconate aldolase / (4S)-4-hydroxy-2-oxoglutarate aldolase: QC632_16250.

Assimilatory sulfate reduction, sulfate => H2S (module M00176, complete in this genome)
Step 1: Sulfate <=> Adenylyl sulfate. ATP + Sulfate <=> Diphosphate + Adenylyl sulfate (R00529, EC 2.7.7.4). Catalysed by sulfate adenylyltransferase subunit 1: cysN (QC632_22325); sulfate adenylyltransferase subunit 2: cysD (QC632_22350).
Step 2: Adenylyl sulfate <=> 3'-Phosphoadenylyl sulfate. ATP + Adenylyl sulfate <=> ADP + 3'-Phosphoadenylyl sulfate (R00509, EC 2.7.1.25). Catalysed by adenylylsulfate kinase: cysC (QC632_02825), cysC (QC632_05755).
Step 3: 3'-Phosphoadenylyl sulfate <=> Sulfite. Thioredoxin + 3'-Phosphoadenylyl sulfate <=> Thioredoxin disulfide + Sulfite + Adenosine 3',5'-bisphosphate (R02021, EC 1.8.4.8). Catalysed by phosphoadenosine phosphosulfate reductase: QC632_10175.
Step 4: Sulfite <=> Hydrogen sulfide. Hydrogen sulfide + 3 NADP+ + 3 H2O <=> Sulfite + 3 NADPH + 3 H+ (R00858, EC 1.8.1.2). Catalysed by sulfite reductase (NADPH) flavoprotein alpha-component: QC632_13865; sulfite reductase (NADPH) hemoprotein beta-component: QC632_22925.

Pentose phosphate pathway, archaea, fructose-6P => ribose-5P (module M00580, complete in this genome)
Step 1: D-Fructose 6-phosphate <=> D-arabino-Hex-3-ulose 6-phosphate. D-arabino-Hex-3-ulose 6-phosphate <=> D-Fructose 6-phosphate (R05339, EC 5.3.1.27). Catalysed by 6-phospho-3-hexuloisomerase: hxlB (QC632_02110).
Step 2: D-arabino-Hex-3-ulose 6-phosphate <=> D-Ribulose 5-phosphate. D-Ribulose 5-phosphate + Formaldehyde <=> D-arabino-Hex-3-ulose 6-phosphate (R05338, EC 4.1.2.43). Catalysed by 3-hexulose-6-phosphate synthase: hxlA (QC632_02105), hxlA (QC632_21630).
Step 3: D-Ribulose 5-phosphate <=> D-Ribose 5-phosphate. Reaction R01056 (rpiA), as in step 5 of module M00007.

Methane oxidation, methanotroph, methane => formaldehyde (module M00174, complete in this genome)
Step 1: Methane <=> Methanol. Methane + Oxygen + NADH + H+ <=> Methanol + NAD+ + H2O (R01142, EC 1.14.13.25). Catalysed by methane monooxygenase component A alpha chain: QC632_23885; methane monooxygenase component A beta chain: QC632_23880; methane monooxygenase component A gamma chain: QC632_23870; methane monooxygenase component C: QC632_23860. Alternatively: Methane + Hydroquinone + Oxygen <=> Methanol + Quinone + H2O (R09518, EC 1.14.18.3). Catalysed by methane monooxygenase subunit A: amoA (QC632_01800), amoA (QC632_09915); methane/ammonia monooxygenase subunit B: amoB (QC632_01805), amoB (QC632_09920); methane/ammonia monooxygenase subunit C: amoC (QC632_01795), amoC (QC632_09925).
Step 2: Methanol <=> Formaldehyde. Methanol + 2 Ferricytochrome cL <=> Formaldehyde + 2 Ferrocytochrome cL + 2 H+ (R01146, EC 1.1.2.10, 1.1.2.7). Catalysed by methanol dehydrogenase (cytochrome c) subunit 1: QC632_14615; methanol dehydrogenase (cytochrome c) subunit 2: QC632_14600; lanthanide-dependent methanol dehydrogenase: QC632_01130, QC632_20185.

Phosphate acetyltransferase-acetate kinase pathway, acetyl-CoA => acetate (module M00579, complete in this genome)
Step 1: Acetyl-CoA <=> Acetyl phosphate. Acetyl-CoA + Orthophosphate <=> CoA + Acetyl phosphate (R00230, EC 2.3.1.8). Catalysed by phosphate acetyltransferase: pta (QC632_16870).
Step 2: Acetyl phosphate <=> Acetate. ATP + Acetate <=> ADP + Acetyl phosphate (R00315, EC 2.7.2.1). Catalysed by acetate kinase: QC632_16880.

CAM (Crassulacean acid metabolism), dark (module M00168, complete in this genome)
Step 1: Phosphoenolpyruvate + CO2 <=> Oxaloacetate. Orthophosphate + Oxaloacetate <=> H2O + Phosphoenolpyruvate + CO2 (R00345, EC 4.1.1.31). Catalysed by phosphoenolpyruvate carboxylase: ppc (QC632_05585).
Step 2: Oxaloacetate <=> (S)-Malate. (S)-Malate + NAD+ <=> Oxaloacetate + NADH + H+ (R00342, EC 1.1.1.37). Catalysed by malate dehydrogenase: QC632_10025.

Reductive citrate cycle (Arnon-Buchanan cycle) (module M00173, partly present)
Step 1: Acetyl-CoA <=> Pyruvate. 2 Reduced ferredoxin + Acetyl-CoA + CO2 + 2 H+ <=> 2 Oxidized ferredoxin + Pyruvate + CoA (R01196, EC 1.2.7.1). Catalysed by pyruvate-ferredoxin/flavodoxin oxidoreductase: nifJ (QC632_20055). Alternatively: Pyruvate + CoA + Oxidized flavodoxin <=> Acetyl-CoA + CO2 + Reduced flavodoxin (R10866, EC 1.2.8.1). Catalysed by pyruvate-ferredoxin/flavodoxin oxidoreductase: nifJ.
Step 2: Pyruvate <=> Phosphoenolpyruvate. ATP + Pyruvate + H2O <=> AMP + Phosphoenolpyruvate + Orthophosphate (R00199, EC 2.7.9.2). Catalysed by pyruvate, water dikinase: ppsA (QC632_16285). Alternatively: ATP + Pyruvate + Orthophosphate <=> AMP + Phosphoenolpyruvate + Diphosphate (R00206, EC 2.7.9.1). Catalysed by pyruvate, orthophosphate dikinase: ppdK (QC632_09275).
Step 3: Phosphoenolpyruvate <=> Oxaloacetate. Reaction R00345 (ppc), as in step 1 of module M00168.
- Alternative to steps 2-3: Pyruvate <=> Oxaloacetate. ATP + Pyruvate + HCO3- <=> ADP + Orthophosphate + Oxaloacetate (R00344, EC 6.4.1.1). Catalysed by pyruvate carboxylase subunit A: QC632_23395; pyruvate carboxylase subunit B: oadA (QC632_23400).
Step 4: Oxaloacetate <=> (S)-Malate. Reaction R00342 (QC632_10025), as in step 2 of module M00168.
Step 5: (S)-Malate <=> Fumarate. (S)-Malate <=> Fumarate + H2O (R01082, EC 4.2.1.2). Catalysed by fumarate hydratase, class I: QC632_00380.
Step 6: Fumarate <=> Succinate. Quinone + Succinate <=> Hydroquinone + Fumarate (R02164, EC 1.3.5.1). Catalysed by succinate dehydrogenase flavoprotein subunit: sdhA (QC632_09300); succinate dehydrogenase iron-sulfur subunit: QC632_09305; succinate dehydrogenase cytochrome b subunit: sdhC (QC632_09290); succinate dehydrogenase membrane anchor subunit: sdhD (QC632_09295).
Step 7: Succinate <=> Succinyl-CoA. ATP + Succinate + CoA <=> ADP + Orthophosphate + Succinyl-CoA (R00405, EC 6.2.1.5). Catalysed by succinyl-CoA synthetase alpha subunit: sucD (QC632_02885); succinyl-CoA synthetase beta subunit: sucC (QC632_02890).
Step 8: Succinyl-CoA <=> 2-Oxoglutarate. Reaction R01197.
Step 9: 2-Oxoglutarate <=> Isocitrate. Isocitrate + NADP+ <=> 2-Oxoglutarate + CO2 + NADPH + H+ (R00267, EC 1.1.1.42). Catalysed by isocitrate dehydrogenase: QC632_23585.
Step 10: Isocitrate <=> cis-Aconitate. Isocitrate <=> cis-Aconitate + H2O (R01900, EC 4.2.1.3). Catalysed by aconitate hydratase 2 / 2-methylisocitrate dehydratase: acnB (QC632_11240).
Step 11: cis-Aconitate <=> Citrate. Citrate <=> cis-Aconitate + H2O (R01325, EC 4.2.1.3). Catalysed by aconitate hydratase 2 / 2-methylisocitrate dehydratase: acnB.
Step 12: Citrate <=> (3S)-Citryl-CoA. Reaction R01322.
Step 13: (3S)-Citryl-CoA <=> Oxaloacetate + Acetyl-CoA. Reaction R00354.

Reductive pentose phosphate cycle (Calvin cycle) (module M00165, partly present)
Step 1: CO2 + D-Ribulose 1,5-bisphosphate <=> 3-Phospho-D-glycerate. Reaction R00024.
Step 2: 3-Phospho-D-glycerate <=> 3-Phospho-D-glyceroyl phosphate. ATP + 3-Phospho-D-glycerate <=> ADP + 3-Phospho-D-glyceroyl phosphate (R01512, EC 2.7.2.3). Catalysed by phosphoglycerate kinase: QC632_20165.
Step 3: 3-Phospho-D-glyceroyl phosphate <=> D-Glyceraldehyde 3-phosphate. D-Glyceraldehyde 3-phosphate + Orthophosphate + NAD+ <=> 3-Phospho-D-glyceroyl phosphate + NADH + H+ (R01061, EC 1.2.1.12). Catalysed by glyceraldehyde 3-phosphate dehydrogenase (phosphorylating): QC632_05970, gap (QC632_17840).
Step 4: D-Glyceraldehyde 3-phosphate <=> Glycerone phosphate (R01015, EC 5.3.1.1). Catalysed by triosephosphate isomerase (TIM): tpiA (QC632_09860).
Step 5: D-Glyceraldehyde 3-phosphate + Glycerone phosphate <=> D-Fructose 1,6-bisphosphate. D-Fructose 1,6-bisphosphate <=> Glycerone phosphate + D-Glyceraldehyde 3-phosphate (R01068, EC 4.1.2.13). Catalysed by fructose-bisphosphate aldolase, class II: fbaA (QC632_02130), fba (QC632_06900).
Step 6: D-Fructose 1,6-bisphosphate <=> D-Fructose 6-phosphate. D-Fructose 1,6-bisphosphate + H2O <=> D-Fructose 6-phosphate + Orthophosphate (R00762, EC 3.1.3.11). Catalysed by fructose-1,6-bisphosphatase I: QC632_15870.
Step 7: D-Fructose 6-phosphate + D-Glyceraldehyde 3-phosphate <=> D-Erythrose 4-phosphate + D-Xylulose 5-phosphate. Reaction R01067 (tkt), as in step 1 of module M00007.
Step 8: D-Erythrose 4-phosphate + Glycerone phosphate <=> Sedoheptulose 1,7-bisphosphate. Sedoheptulose 1,7-bisphosphate <=> Glycerone phosphate + D-Erythrose 4-phosphate (R01829, EC 4.1.2.13). Catalysed by fructose-bisphosphate aldolase, class II: fbaA, fba.
Step 9: From the product of step 7: D-Erythrose 4-phosphate + D-Fructose 6-phosphate <=> Sedoheptulose 7-phosphate + D-Glyceraldehyde 3-phosphate. Reaction R08575 (QC632_02125), as in step 2 of module M00007.
Step 10: From the product of step 8: Sedoheptulose 1,7-bisphosphate <=> Sedoheptulose 7-phosphate. Reaction R01845.
Step 11: Sedoheptulose 7-phosphate + D-Glyceraldehyde 3-phosphate <=> D-Ribose 5-phosphate + D-Xylulose 5-phosphate. Reaction R01641 (tkt), as in step 3 of module M00007.
Step 12: D-Ribose 5-phosphate <=> D-Ribulose 5-phosphate. Reaction R01056 (rpiA), as in step 5 of module M00007.
Step 13: From the product of step 11: D-Xylulose 5-phosphate <=> D-Ribulose 5-phosphate. Reaction R01529 (rpe), as in step 4 of module M00007.
Step 14: D-Ribulose 5-phosphate <=> D-Ribulose 1,5-bisphosphate. Reaction R01523.

Pentose phosphate pathway (Pentose phosphate cycle) (module M00004, partly present)
Step 1: beta-D-Glucose 6-phosphate <=> D-Glucono-1,5-lactone 6-phosphate. Reaction R02736 (zwf), as in step 1 of module M00008. Alternatively: beta-D-Glucose 6-phosphate + NAD+ <=> D-Glucono-1,5-lactone 6-phosphate + NADH + H+ (R10907, EC 1.1.1.363). Catalysed by glucose-6-phosphate 1-dehydrogenase: zwf.
Step 2: D-Glucono-1,5-lactone 6-phosphate <=> 6-Phospho-D-gluconate. Reaction R02035 (pgl), as in step 2 of module M00008.
Step 3: 6-Phospho-D-gluconate <=> D-Ribulose 5-phosphate. Reaction R01528 or R10221.
Step 4: D-Ribulose 5-phosphate <=> D-Xylulose 5-phosphate. Reaction R01529 (rpe), as in step 4 of module M00007.
Step 5: From the product of step 3: D-Ribulose 5-phosphate <=> D-Ribose 5-phosphate. Reaction R01056 (rpiA), as in step 5 of module M00007.
Step 6: D-Ribose 5-phosphate + D-Xylulose 5-phosphate <=> Sedoheptulose 7-phosphate + D-Glyceraldehyde 3-phosphate. Reaction R01641 (tkt), as in step 3 of module M00007.
Step 7: Sedoheptulose 7-phosphate + D-Glyceraldehyde 3-phosphate <=> D-Erythrose 4-phosphate + D-Fructose 6-phosphate. Reaction R08575 (QC632_02125), as in step 2 of module M00007.
Step 8: D-Erythrose 4-phosphate + D-Xylulose 5-phosphate <=> D-Fructose 6-phosphate + D-Glyceraldehyde 3-phosphate. Reaction R01067 (tkt), as in step 1 of module M00007.
Step 9: D-Fructose 6-phosphate <=> alpha-D-Glucose 6-phosphate. alpha-D-Glucose 6-phosphate <=> D-Fructose 6-phosphate (R13199, EC 5.3.1.9). Catalysed by glucose-6-phosphate isomerase: pgi (QC632_01555).
Step 10: alpha-D-Glucose 6-phosphate <=> beta-D-Glucose 6-phosphate (R02739, EC 5.3.1.9). Catalysed by glucose-6-phosphate isomerase: pgi.

Formaldehyde assimilation, serine pathway (module M00346, partly present)
Step 1: Glycine <=> L-Serine. 5,10-Methylenetetrahydrofolate + Glycine + H2O <=> Tetrahydrofolate + L-Serine (R00945, EC 2.1.2.1). Catalysed by glycine hydroxymethyltransferase: glyA (QC632_10010).
Step 2: L-Serine <=> Hydroxypyruvate. L-Serine + Glyoxylate <=> Hydroxypyruvate + Glycine (R00588, EC 2.6.1.45). Catalysed by alanine-glyoxylate transaminase / serine-glyoxylate transaminase / serine-pyruvate transaminase: QC632_17205.
Step 3: Hydroxypyruvate <=> D-Glycerate. Reaction R01388.
Step 4: D-Glycerate <=> 2-Phospho-D-glycerate. D-Glycerate + ATP <=> 2-Phospho-D-glycerate + ADP (R08572, EC 2.7.1.165). Catalysed by glycerate 2-kinase: QC632_10015.
Step 5: 2-Phospho-D-glycerate <=> Phosphoenolpyruvate. 2-Phospho-D-glycerate <=> Phosphoenolpyruvate + H2O (R00658, EC 4.2.1.11). Catalysed by enolase 1/2/3: eno (QC632_04980).
Step 6: Phosphoenolpyruvate <=> Oxaloacetate. Reaction R00345 (ppc), as in step 1 of module M00168.
Step 7: Oxaloacetate <=> (S)-Malate. Reaction R00342 (QC632_10025), as in step 2 of module M00168.
Step 8: (S)-Malate <=> L-Malyl-CoA. ATP + (S)-Malate + CoA <=> ADP + Orthophosphate + L-Malyl-CoA (R01256, EC 6.2.1.9). Catalysed by malate-CoA ligase subunit alpha: sucD (QC632_17130); malate-CoA ligase subunit beta: QC632_17135.
Step 9: L-Malyl-CoA <=> Glyoxylate. L-Malyl-CoA <=> Acetyl-CoA + Glyoxylate (R00473, EC 4.1.3.24). Catalysed by malyl-CoA/(S)-citramalyl-CoA lyase: QC632_17140.
Step 10: Glyoxylate <=> Glycine. Reaction R00588 (QC632_17205), as in step 2 of module M00346.

Further reactions
- Acetyl-CoA <=> Malonyl-CoA. ATP + Acetyl-CoA + HCO3- <=> ADP + Orthophosphate + Malonyl-CoA (R00742, EC 6.4.1.2). Catalysed by acetyl-CoA carboxylase, biotin carboxylase subunit: accC (QC632_17790); acetyl-CoA carboxylase carboxyl transferase subunit alpha: accA (QC632_04935); acetyl-CoA carboxylase carboxyl transferase subunit beta: accD (QC632_06490); acetyl-CoA carboxylase biotin carboxyl carrier protein: accB (QC632_17795).
- (R)-Methylmalonyl-CoA <=> Succinyl-CoA (R00833, EC 5.4.99.2). Catalysed by methylmalonyl-CoA mutase: scpA (QC632_00995).
- Propanoyl-CoA <=> L-erythro-3-Methylmalyl-CoA. Propanoyl-CoA + Glyoxylate <=> L-erythro-3-Methylmalyl-CoA (R00934, EC 4.1.3.24). Catalysed by malyl-CoA/(S)-citramalyl-CoA lyase: QC632_17140.
- (3S)-Citramalyl-CoA <=> Acetyl-CoA + Pyruvate (R00237, EC 4.1.3.25). Catalysed by malyl-CoA/(S)-citramalyl-CoA lyase: QC632_17140.
- Oxaloacetate + Acetyl-CoA <=> Citrate. Citrate + CoA <=> Acetyl-CoA + H2O + Oxaloacetate (R00351, EC 2.3.3.1). Catalysed by citrate synthase: gltA (QC632_01255), QC632_09280.
- Isocitrate <=> Oxalosuccinate. Isocitrate + NADP+ <=> Oxalosuccinate + NADPH + H+ (R01899, EC 1.1.1.42). Catalysed by isocitrate dehydrogenase: QC632_23585.
- Oxalosuccinate <=> 2-Oxoglutarate. Oxalosuccinate <=> 2-Oxoglutarate + CO2 (R00268, EC 1.1.1.42). Catalysed by isocitrate dehydrogenase: QC632_23585.
- 2-Oxoglutarate <=> L-Glutamate. L-Glutamate + NADP+ + H2O <=> 2-Oxoglutarate + Ammonia + NADPH + H+ (R00248, EC 1.4.1.13). Catalysed by glutamate synthase (NADPH) large chain: QC632_13860.
- CO2 <=> Formylmethanofuran. Formylmethanofuran + 2 Oxidized ferredoxin + H2O <=> Methanofuran + 2 Reduced ferredoxin + CO2 + 2 H+ (R03015, EC 1.2.7.12). Catalysed by formylmethanofuran dehydrogenase subunit A: QC632_06010, QC632_17040; formylmethanofuran dehydrogenase subunit B: QC632_06015; formylmethanofuran dehydrogenase subunit C: QC632_06000.
- Formylmethanofuran <=> 5-Formyl-5,6,7,8-tetrahydromethanopterin. Formylmethanofuran + 5,6,7,8-Tetrahydromethanopterin <=> Methanofuran + 5-Formyl-5,6,7,8-tetrahydromethanopterin (R03390, EC 2.3.1.101). Catalysed by formylmethanofuran--tetrahydromethanopterin N-formyltransferase: fhcD (QC632_06005).
- 5-Formyl-5,6,7,8-tetrahydromethanopterin <=> 5,10-Methenyltetrahydromethanopterin. 5,10-Methenyltetrahydromethanopterin + H2O <=> 5-Formyl-5,6,7,8-tetrahydromethanopterin + H+ (R03464, EC 3.5.4.27). Catalysed by methenyltetrahydromethanopterin cyclohydrolase: mch (QC632_16105).
- Acetate <=> Acetyl-CoA. ATP + Acetate + CoA <=> AMP + Diphosphate + Acetyl-CoA (R00235, EC 6.2.1.1). Catalysed by acetyl-CoA synthetase: acs (QC632_10605).
- Formate + Tetrahydrofolate <=> 10-Formyltetrahydrofolate. Tetrahydrofolate + Formate + ATP <=> ADP + Orthophosphate + 10-Formyltetrahydrofolate (R00943, EC 6.3.4.3). Catalysed by formate--tetrahydrofolate ligase: QC632_15365.
- 5,10-Methenyltetrahydrofolate <=> 5,10-Methylenetetrahydrofolate. 5,10-Methylenetetrahydrofolate + NADP+ <=> 5,10-Methenyltetrahydrofolate + NADPH (R01220, EC 1.5.1.5). Catalysed by methylenetetrahydrofolate/methylenetetrahydromethanopterin dehydrogenase (NADP+): QC632_10020.
- (2R)-3-Sulfolactate <=> 3-Sulfopyruvate. (2R)-3-Sulfolactate + NAD+ <=> 3-Sulfopyruvate + NADH + H+ (R07136, EC 1.1.1.37). Catalysed by malate dehydrogenase: QC632_10025.
- L-Aspartate <=> 4-Phospho-L-aspartate. ATP + L-Aspartate <=> ADP + 4-Phospho-L-aspartate (R00480, EC 2.7.2.4). Catalysed by aspartate kinase: QC632_17465.
- 4-Phospho-L-aspartate <=> L-Aspartate 4-semialdehyde. L-Aspartate 4-semialdehyde + Orthophosphate + NADP+ <=> 4-Phospho-L-aspartate + NADPH + H+ (R02291, EC 1.2.1.11). Catalysed by aspartate-semialdehyde dehydrogenase: QC632_02625.
- Ammonia <=> Hydroxylamine. Ammonia + Oxygen + Ubiquinol <=> Hydroxylamine + H2O + Ubiquinone (R00148, EC 1.14.99.39). Catalysed by methane/ammonia monooxygenase subunit B: amoB; methane/ammonia monooxygenase subunit C: amoC.
- Nitrite <=> Ammonia. Ammonia + 3 NAD+ + 2 H2O <=> Nitrite + 3 NADH + 3 H+ (R00787, EC 1.7.1.15, 1.7.1.4). Catalysed by nitrite reductase (NADH) large subunit: nirB (QC632_06610); nitrite reductase (NADH) small subunit: nirD (QC632_06615); nitrite reductase [NAD(P)H] large subunit: QC632_15830.
- Nitrite <=> Ammonia. Ammonia + 3 NADP+ + 2 H2O <=> Nitrite + 3 NADPH + 3 H+ (R00789, EC 1.7.1.4). Catalysed by nitrite reductase [NAD(P)H] large subunit: QC632_15830.
